Cardiolipin Biosynthesis CL(i-13:0/i-20:0/i-16:0/a-13:0) (SMP0059685, PW060627)

Organism: Homo sapiens
Category: Disease

Summary:
Cardiolipin (CL) is an important component of the inner mitochondrial membrane where it constitutes about 20% of the total lipid composition. It is essential for the optimal function of numerous enzymes that are involved in mitochondrial energy metabolism. (Wikipedia) Cardiolipin biosynthesis occurs mainly in the mitochondria, but there also exists an alternative synthesis route for CDP-diacylglycerol that takes place in the endoplasmic reticulum. This second route may supplement this pathway. All membrane-localized enzymes are coloured dark green in the image. First, dihydroxyacetone phosphate (or glycerone phosphate) from glycolysis is used by the cytosolic enzyme glycerol-3-phosphate dehydrogenase [NAD(+)] to synthesize sn-glycerol 3-phosphate. Second, the mitochondrial outer membrane enzyme glycerol-3-phosphate acyltransferase esterifies an acyl-group to the sn-1 position of sn-glycerol 3-phosphate to form 1-acyl-sn-glycerol 3-phosphate (lysophosphatidic acid or LPA). Third, the enzyme 1-acyl-sn-glycerol-3-phosphate acyltransferase converts LPA into phosphatidic acid (PA or 1,2-diacyl-sn-glycerol 3-phosphate) by esterifying an acyl-group to the sn-2 position of the glycerol backbone. PA is then transferred to the inner mitochondrial membrane to continue cardiolipin synthesis. Fourth, magnesium-dependent phosphatidate cytidylyltransferase catalyzes the conversion of PA into CDP-diacylglycerol. Fifth, CDP-diacylglycerol--glycerol-3-phosphate 3-phosphatidyltransferase synthesizes phosphatidylglycerophosphate (PGP). Sixth, phosphatidylglycerophosphatase and protein-tyrosine phosphatase dephosphorylates PGP to form phosphatidylglycerol (PG). Last, cardiolipin synthase catalyzes the synthesis of cardiolipin by transferring a phosphatidyl group from a second CDP-diacylglycerol to PG. It requires a divalent metal cation cofactor. Newly synthesized cardiolipins undergo remodeling, a process carried out by the enzyme tafazzin. A mutated tafazzin gene disrupts this post-synthetic remodeling and causes Barth syndrome (BTHS), an X-linked human disease (PMID: 16973164). BTHS patients seem to lack acyl specificity and consequently, many potential cardiolipin species can exist (PMID: 16226238).

Reactions and transport:
1. NADH + Dihydroxyacetone phosphate + Hydrogen Ion => NAD + Glycerol 3-phosphate; catalyst: Glycerol-3-phosphate dehydrogenase [NAD(+)], cytoplasmic (GPD1)
2. Isotridecanoyl-CoA + Glycerol 3-phosphate => Coenzyme A + LPA(i-13:0/0:0); catalyst: Glycerol-3-phosphate acyltransferase 1, mitochondrial (GPAM)
3. LPA(i-13:0/0:0) + Isoeicosanoyl-CoA => Coenzyme A + PA(i-13:0/i-20:0); catalyst: 1-acyl-sn-glycerol-3-phosphate acyltransferase epsilon (AGPAT5)
4. Cytidine triphosphate + PA(i-13:0/i-20:0) => CDP-DG(i-13:0/i-20:0) + Pyrophosphate; catalyst: Phosphatidate cytidylyltransferase 2 (CDS2); EC 2.7.7.41
5. CDP-DG(i-13:0/i-20:0) + Glycerol 3-phosphate => Cytidine monophosphate + PGP(i-13:0/i-20:0); catalyst: CDP-diacylglycerol--glycerol-3-phosphate 3-phosphatidyltransferase, mitochondrial (PGS1); EC 2.7.8.5
6. Water + PGP(i-13:0/i-20:0) => PG(i-13:0/i-20:0) + Phosphate; catalyst: Phosphatidylglycerophosphatase and protein-tyrosine phosphatase 1 (PTPMT1)
7. PG(i-13:0/i-20:0) + CDP-DG(i-16:0/a-13:0) => CL(i-13:0/i-20:0/i-16:0/a-13:0) + Cytidine monophosphate; catalyst: Cardiolipin synthase (CRLS1)

Linked pathways:
Glycolysis via Dihydroxyacetone phosphate

Proteins:
Phosphatidate cytidylyltransferase 2 (CDS2, O95674); Cardiolipin synthase (CRLS1, Q9UJA2); CDP-diacylglycerol--glycerol-3-phosphate 3-phosphatidyltransferase, mitochondrial (PGS1, Q32NB8); Glycerol-3-phosphate acyltransferase 1, mitochondrial (GPAM, Q9HCL2); Glycerol-3-phosphate dehydrogenase [NAD(+)], cytoplasmic (GPD1, P21695); Phosphatidylglycerophosphatase and protein-tyrosine phosphatase 1 (PTPMT1, Q8WUK0); 1-acyl-sn-glycerol-3-phosphate acyltransferase epsilon (AGPAT5, Q9NUQ2)

Metabolites:
CDP-DG(i-13:0/i-20:0); CDP-DG(i-16:0/a-13:0); CL(i-13:0/i-20:0/i-16:0/a-13:0); Coenzyme A; Cytidine monophosphate; Cytidine triphosphate; Dihydroxyacetone phosphate; Glycerol 3-phosphate; Hydrogen Ion; Isoeicosanoyl-CoA; Isotridecanoyl-CoA; LPA(i-13:0/0:0); NAD; NADH; PA(i-13:0/i-20:0); PG(i-13:0/i-20:0); PGP(i-13:0/i-20:0); Phosphate; Pyrophosphate; Water

References:
PMID 16678169, PMID 21173190, PMID 22409430, PMID 18238778, PMID 16460752, PMID 24549054, PMID 7772607, PMID 14702039, PMID 17974005